Folate Metabolism in Agrobacterium rhizogenes OK036
Subsystem of EMBL GEMs Agrobacterium rhizogenes OK036, a genome-scale metabolic model of Agrobacterium rhizogenes OK036. It holds 16 reactions and 18 genes.
The model file names no subsystems; reactions are grouped by the subsystem or pathway that their identifiers have in BiGG, VMH, KEGG or MetaCyc, so a group may be only a fragment of its pathway.

reaction | equation | compartment | EC | gene rule | PMID
AKP1: Alkaline phosphatase  Dihydroneopterin | 2-Amino-4-hydroxy-6-(erythro-1,2,3-trihydroxypropyl)dihydropteridine triphosphate + 3 H2O -> Dihydroneopterin + 2 H+ + 3 Phosphate | cytosol | 3.1.3.1 | WP_034483883.1 | -
FOLR2: Folate reductase | NADPH + Folate -> 7,8-Dihydrofolate + NADP+ | cytosol | 1.5.1.3 | WP_034477067.1 | -
GCALDD: Glycolaldehyde dehydrogenase | Glycolaldehyde + H2O + NAD+ -> Glycolate + 2 H+ + NADH | cytosol | 1.2.1.21 | WP_034476945.1 or WP_034482365.1 | -
HPPK: 2-amino-4-hydroxy-6-hydroxymethyldihydropteridine diphosphokinase | ATP + 2 Amino 4 hydroxy 6 hydroxymethyl 7 8 dihydropteridine -> AMP + H+ + 2 Amino 4 hydroxy 6 hydroxymethyl 7 8 dihydropteridine diphosphate | cytosol | - | WP_034477399.1 | -
FOLD3: Dihydropteroate synthase | 4-Aminobenzoate + 2 Amino 4 hydroxy 6 hydroxymethyl 7 8 dihydropteridine diphosphate -> Dihydropteroate + Diphosphate | cytosol | 2.5.1.15 | WP_051982811.1 | -
MTHFD: Methylenetetrahydrofolate dehydrogenase (NADP) | 5,10-Methylenetetrahydrofolate + NADP+ <-> 5,10-Methenyltetrahydrofolate + NADPH | cytosol | 1.5.1.5 | WP_034483606.1 or WP_034488533.1 | -
MTHFC: Methenyltetrahydrofolate cyclohydrolase | H2O + 5,10-Methenyltetrahydrofolate <-> 10-Formyltetrahydrofolate + H+ | cytosol | 3.5.4.9 | WP_034476624.1 or WP_034483606.1 or WP_034488533.1 | -
FTHFD: Formyltetrahydrofolate deformylase | 10-Formyltetrahydrofolate + H2O -> Formate + H+ + 5,6,7,8-Tetrahydrofolate | cytosol | 3.5.1.10 | WP_034483603.1 or WP_034489291.1 | -
FTHFLi: Formate-tetrahydrofolate ligase | ATP + Formate + 5,6,7,8-Tetrahydrofolate -> 10-Formyltetrahydrofolate + ADP + Phosphate | cytosol | 6.3.4.3 | WP_034476624.1 | -
THFAT: Tetrahydrofolate aminomethyltransferase | H2O + 5,10-Methenyltetrahydrofolate -> 5-Formyltetrahydrofolate + H+ | cytosol | 2.1.2.10 | WP_034487309.1 | -
FOMETRi: Aminomethyltransferase | 5-Formyltetrahydrofolate + H+ -> H2O + 5,10-Methenyltetrahydrofolate | cytosol | 2.1.2.10 | WP_034476097.1 or WP_034476400.1 or WP_034482116.1 | -
FTHFCL: 5 formethyltetrahydrofolate cyclo ligase | 5-Formyltetrahydrofolate + ATP -> ADP + 5,10-Methenyltetrahydrofolate + Phosphate | cytosol | 6.3.3.2 | WP_034476097.1 | -
MTHFD2i: Methylenetetrahydrofolate dehydrogenase  NAD | 5,10-Methylenetetrahydrofolate + NAD+ -> 5,10-Methenyltetrahydrofolate + NADH | cytosol | 1.5.1.15 | WP_034486441.1 | -
MTHFR2: 5,10-methylenetetrahydrofolate reductase (NADH) | 2 H+ + 5,10-Methylenetetrahydrofolate + NADH -> 5-Methyltetrahydrofolate + NAD+ | cytosol | 1.5.1.20 | WP_034476964.1 | -
MTHFR2_1: 5,10-methylenetetrahydrofolate reductase (NADH) | H+ + 5,10-Methylenetetrahydrofolate + NADH -> 5-Methyltetrahydrofolate + NAD+ | cytosol | 1.5.1.20 | WP_034476964.1 | -
MTHFR3: 5 10 methylenetetrahydrofolatereductase  NADPH | 2 H+ + 5,10-Methylenetetrahydrofolate + NADPH -> 5-Methyltetrahydrofolate + NADP+ | cytosol | 1.5.1.20 | WP_034477192.1 | -

Genes: WP_034483883.1, WP_051982811.1, WP_034477067.1, WP_034476097.1, WP_034476400.1, WP_034482116.1, WP_034483603.1, WP_034489291.1, WP_034476624.1, WP_034476945.1, WP_034482365.1, WP_034477399.1, WP_034483606.1, WP_034488533.1, WP_034486441.1, WP_034476964.1, WP_034477192.1, WP_034487309.1